Glycine, serine and threonine metabolism in Saccharomyces cerevisiae S288C
Subsystem of Model Exported from COBRA Toolbox (hongzhonglu/yeast_GEM_multi_omics_analysis), a genome-scale metabolic model of Saccharomyces cerevisiae S288C. It holds 27 reactions and 22 genes.

1. aspartate kinase (r_0215)
   ATP + L-aspartate → 4-phospho-L-aspartate + ADP  (cytoplasm)
   Genes: HOM3

2. aspartate-semialdehyde dehydrogenase (r_0219)
   4-phospho-L-aspartate + H+ + NADPH → L-aspartate 4-semialdehyde + NADP(+) + phosphate  (cytoplasm)
   Genes: HOM2

3. homoserine dehydrogenase (NADH) (r_0546)
   H+ + L-aspartate 4-semialdehyde + NADH → L-homoserine + NAD  (cytoplasm)
   Genes: HOM6

4. homoserine kinase (r_0548)
   ATP + L-homoserine → ADP + H+ + O-phospho-L-homoserine  (cytoplasm)
   Genes: THR1

5. threonine synthase (r_1041)
   H2O + O-phospho-L-homoserine → L-threonine + phosphate  (cytoplasm)
   Genes: THR4

6. L-threonine deaminase (r_0692)
   L-threonine → 2-oxobutanoate + ammonium  (cytoplasm)
   Genes: CHA1

7. threonine aldolase (r_1040)
   L-threonine → acetaldehyde + L-glycine  (cytoplasm)
   Genes: GLY1

8. glycine hydroxymethyltransferase (r_0502)
   L-serine + THF ⇌ 5,10-methylenetetrahydrofolate + H2O + L-glycine  (cytoplasm)
   Genes: SHM2
   Note: alternative MetaNetX ID MNXR124474 (PR #220)

9. homoserine dehydrogenase (NADP) (r_0547)
   H+ + L-aspartate 4-semialdehyde + NADPH → L-homoserine + NADP(+)  (cytoplasm)
   Genes: HOM6

10. L-allo-threonine dehydrogenase (r_0676)
   L-allothreonine + NADP(+) ⇌ H+ + L-2-amino-3-oxobutanoate + NADPH  (cytoplasm)
   Genes: ORA1

11. glycine C-acetyltransferase (r_0500)
   CoA + L-2-amino-3-oxobutanoate → acetyl-CoA + L-glycine  (cytoplasm)

12. L-2-amino-3-oxobutanoate decarboxylation (spontaneous) (r_1872)
   H+ + L-2-amino-3-oxobutanoate → aminoacetone + CO2  (cytoplasm)

13. Aminoacetone:oxygen oxidoreductase(deaminating)(flavin-containing) (r_0200)
   aminoacetone + H2O + oxygen → ammonium + hydrogen peroxide + methylglyoxal  (cytoplasm)

14. L-serine dehydrogenase (r_0690)
   L-serine + NADP(+) → H+ + L-alpha-formylglycine + NADPH  (cytoplasm)
   Genes: ORA1

15. glycine hydroxymethyltransferase (r_0503)
   L-serine + THF ⇌ 5,10-methylenetetrahydrofolate + H2O + L-glycine  (cytoplasm)
   Genes: SHM1
   Note: alternative MetaNetX ID MNXR124474 (PR #220)

16. glycine cleavage system (r_0501)
   L-glycine + NAD + THF → 5,10-methylenetetrahydrofolate + ammonium + CO2 + NADH  (cytoplasm)
   Genes: GCV3 and GCV1 and LPD1 and GCV2

17. glycine-cleavage complex (lipoamide) (r_0505)
   dihydrolipoamide + NAD → H+ + lipoamide + NADH  (cytoplasm)
   Genes: (GCV3 and GCV1 and LPD1 and GCV2) or (KGD2 and LPD1 and KGD1)

18. L-allo-threonine aldolase (r_0675)
   L-allothreonine → acetaldehyde + L-glycine  (cytoplasm)
   Genes: GLY1

19. L-threonine deaminase (r_0693)
   L-threonine → 2-oxobutanoate + ammonium  (cytoplasm)
   Genes: ILV1

20. phosphoglycerate dehydrogenase (r_0891)
   3-phosphonato-D-glycerate(3-) + NAD → 3-phospho-hydroxypyruvate + H+ + NADH  (cytoplasm)
   Genes: SER3 or SER33

21. phosphoserine transaminase (r_0918)
   3-phospho-hydroxypyruvate + L-glutamate → 2-oxoglutarate + 3-phospho-serine  (cytoplasm)
   Genes: SER1

22. phosphoglycerate dehydrogenase (r_4570)
   NAD + 2-hydroxyglutarate ⇌ 2-oxoglutarate + H+ + NADH  (cytoplasm)
   Genes: SER33 or SER3
   Note: metabolites observed in metabolomics data (PR #156)

23. phosphoserine phosphatase (L-serine) (r_0917)
   3-phospho-serine + H2O → L-serine + phosphate  (cytoplasm)
   Genes: SER2

24. cystathionine beta-synthase (r_0309)
   L-homocysteine + L-serine → H2O + L-cystathionine  (cytoplasm)
   Genes: CYS4

25. L-serine deaminase (r_0689)
   L-serine → ammonium + pyruvate  (cytoplasm)
   Genes: CHA1

26. acid phosphatase / phosphotransferase (r_4344)
   H2O + O-phospho-L-threonine → L-threonine + phosphate  (cytoplasm)

27. D-O-Phosphoserine phosphohydrolase (r_4407)
   H2O + O-phosphonatooxy-D-serine(2-) ⇌ phosphate + D-Serine  (cytoplasm)